One subsystem of Lactobacillus plantarum strain RI-203 (Tjmoutinho/Lactobacillus), a genome-scale metabolic model of Lactiplantibacillus plantarum: 7 reactions and 6 genes.
The model file names no subsystems; reactions are grouped by the subsystem or pathway that their identifiers have in BiGG, VMH, KEGG or MetaCyc, so a group may be only a fragment of its pathway.

reaction | equation | compartment | EC | gene rule | PMID
rxn04723 | H2O + NAD + 3-Methylsalicylaldehyde ⇌ NADH + 2 H+ + 3-Methylsalicylate | cytosol | 1.2.1.- | 1590_._623_._peg_._2566 | -
(2-naphthyl)methanol:NAD+ oxidoreductase | NAD + (2-Naphthyl)methanol ⇌ NADH + H+ + 2-Naphthaldehyde | cytosol | 1.1.1.1 | 1590_._623_._peg_._1375 or 1590_._623_._peg_._1902 or 1590_._623_._peg_._2420 or 1590_._623_._peg_._2906 or 1590_._623_._peg_._746 | -
rxn04737 | H2O + NAD + 2-Naphthaldehyde ⇌ NADH + 2 H+ + 2-Naphthoic acid | cytosol | 1.2.1.- | 1590_._623_._peg_._2566 | -
salicylaldehyde:NAD+ oxidoreductase | H2O + NAD + Salicylaldehyde ⇌ NADH + 2 H+ + SALC | cytosol | 1.2.1.-, 1.2.1.65 | 1590_._623_._peg_._2566 | -
1-hydroxymethylnaphthalene:NAD+ oxidoreductase | NAD + 1-Naphthalenemethanol ⇌ NADH + H+ + 1-Naphthaldehyde | cytosol | 1.1.1.1 | 1590_._623_._peg_._1375 or 1590_._623_._peg_._1902 or 1590_._623_._peg_._2420 or 1590_._623_._peg_._2906 or 1590_._623_._peg_._746 | -
rxn04727 | H2O + NAD + 1-Naphthaldehyde ⇌ NADH + 2 H+ + 1-Naphthoic acid | cytosol | 1.2.1.- | 1590_._623_._peg_._2566 | -
rxn04744 | H2O + NAD + 4-Hydroxymethylsalicylaldehyde ⇌ NADH + 2 H+ + 4-Hydroxymethylsalicylate | cytosol | 1.2.1.- | 1590_._623_._peg_._2566 | -

Genes: 1590_._623_._peg_._2566, 1590_._623_._peg_._1375, 1590_._623_._peg_._1902, 1590_._623_._peg_._2420, 1590_._623_._peg_._2906, 1590_._623_._peg_._746

Subsystem: Naphthalene degradation